# Cardiolipin Biosynthesis CL(8:0/12:0/18:2(9Z,11Z)/20:0) (SMP0227161)

Organism: Homo sapiens
Category: Metabolite Pathway / Metabolic

## Summary
Cardiolipin (CL) is an important component of the inner mitochondrial membrane where it constitutes about 20% of the total lipid composition. It is essential for the optimal function of numerous enzymes that are involved in mitochondrial energy metabolism (Wikipedia). Cardiolipin biosynthesis occurs mainly in the mitochondria, but there also exists an alternative synthesis route for CDP-diacylglycerol that takes place in the endoplasmic reticulum. This second route may supplement this pathway. All membrane-localized enzymes are coloured dark green in the image. First, dihydroxyacetone phosphate (or glycerone phosphate) from glycolysis is used by the cytosolic enzyme glycerol-3-phosphate dehydrogenase [NAD(+)] to synthesize sn-glycerol 3-phosphate. Second, the mitochondrial outer membrane enzyme glycerol-3-phosphate acyltransferase esterifies an acyl-group to the sn-1 position of sn-glycerol 3-phosphate to form 1-acyl-sn-glycerol 3-phosphate (lysophosphatidic acid or LPA). Third, the enzyme 1-acyl-sn-glycerol-3-phosphate acyltransferase converts LPA into phosphatidic acid (PA or 1,2-diacyl-sn-glycerol 3-phosphate) by esterifying an acyl-group to the sn-2 position of the glycerol backbone. PA is then transferred to the inner mitochondrial membrane to continue cardiolipin synthesis. Fourth, magnesium-dependent phosphatidate cytidylyltransferase catalyzes the conversion of PA into CDP-diacylglycerol. Fifth, CDP-diacylglycerol--glycerol-3-phosphate 3-phosphatidyltransferase synthesizes phosphatidylglycerophosphate (PGP). Sixth, phosphatidylglycerophosphatase and protein-tyrosine phosphatase dephosphorylates PGP to form phosphatidylglycerol (PG). Last, cardiolipin synthase catalyzes the synthesis of cardiolipin by transferring a phosphatidyl group from a second CDP-diacylglycerol to PG. It requires a divalent metal cation cofactor.

## References
PMID 16678169, PMID 21173190, PMID 22409430, PMID 18238778, PMID 16460752, PMID 24549054, PMID 7772607, PMID 14702039, PMID 17974005